A KEGG organism pathway
Organism: Streptococcus equi subsp. zooepidemicus ATCC 35246 (Prokaryotes > Bacteria > Bacilli > Streptococcus)
Genes are placed on KEGG's reference pathway by orthology. The organism may not use every step.

Reactions:
L-Glutamate => L-Glutamyl 5-phosphate. ATP + L-Glutamate <=> ADP + L-Glutamyl 5-phosphate (R00239, EC 2.7.2.11). Catalysed by glutamate 5-kinase: proB (SeseC_02133).
L-Glutamyl 5-phosphate => L-Glutamate 5-semialdehyde. L-Glutamate 5-semialdehyde + Orthophosphate + NADP+ <=> L-Glutamyl 5-phosphate + NADPH + H+ (R03313, EC 1.2.1.41). Catalysed by glutamate-5-semialdehyde dehydrogenase: proA (SeseC_02132).

Name of this pathway: Carbapenem biosynthesis - Streptococcus equi subsp. zooepidemicus ATCC 35246
KEGG pathway sezo00332
Class: Metabolism > Biosynthesis of other secondary metabolites
